Starch and sucrose metabolism in Paenibacillus lactis
Subsystem of 228574.0 (lanl/friendlyNets), a genome-scale metabolic model of Paenibacillus lactis. It holds 9 reactions and 17 genes.
The model file names no subsystems; reactions are grouped by the subsystem or pathway that their identifiers have in BiGG, VMH, KEGG or MetaCyc, so a group may be only a fragment of its pathway.

reaction | equation | compartment | EC | gene rule | PMID
maltose glucohydrolase | Maltose + H2O => 2 D-Glucose | cytosol | 3.2.1.20 | SJW72_RS25880 [WP_007130448.1] | -
alpha,alpha-Trehalose:orthophosphate beta-D-glucosyltransferase | Phosphate + TRHL <=> beta-D-Glucose 1-phosphate + D-Glucose | cytosol | 2.4.1.64 | SJW72_RS26240 [WP_144867131.1] | -
Maltose:phosphate 1-beta-D-glucosyltransferase | Phosphate + Maltose <=> D-Glucose + beta-D-Glucose 1-phosphate | cytosol | 2.4.1.8 | SJW72_RS21345 [WP_210095145.1] or SJW72_RS26240 [WP_144867131.1] | -
alpha,alpha-Trehalose glucohydrolase | H2O + TRHL <=> 2 D-Glucose | cytosol | 3.2.1.28 | SJW72_RS23180 [WP_210095412.1] | -
beta-D-Glucose 1-phosphate 1,6-phosphomutase | beta-D-Glucose 1-phosphate <=> beta-D-Glucose 6-phosphate | cytosol | 5.4.2.6 | pgmB [WP_210094221.1] or pgmB [WP_210094234.1] | -
Maltose alpha-D-glucosylmutase | Maltose <=> TRHL | cytosol | 5.4.99.16 | SJW72_RS26225 [WP_028404743.1] | -
ATP:alpha-D-glucose-1-phosphate adenylyltransferase | ATP + Glucose-1-phosphate => ADPglucose + PPi | cytosol | 2.7.7.27 | WP_028403513.1 | -
Sucrose 6-phosphate fructohydrolase | H2O + 6-Phosphosucrose <=> D-glucose-6-phosphate + D-Fructose | cytosol | 3.2.1.26 | WP_210094805.1 | -
cellobiose glucohydrolase | CELB + H2O => 2 D-Glucose | cytosol | 3.2.1.21, 3.2.1.74 | WP_210094765.1 or WP_210095648.1 or WP_276824958.1 or bglX [WP_007130629.1] or SJW72_RS19395 [WP_007129520.1] or SJW72_RS30980 [WP_007128819.1] or WP_210094258.1 or SJW72_RS04450 [WP_210094364.1] or SJW72_RS01050 [WP_210095709.1] or bglX [WP_050954095.1] | -

Genes: SJW72_RS25880, SJW72_RS26225, WP_028403513.1, SJW72_RS26240, SJW72_RS21345, pgmB, WP_210094805.1, WP_210094765.1, WP_210095648.1, WP_276824958.1, bglX, SJW72_RS19395, SJW72_RS30980, WP_210094258.1, SJW72_RS04450, SJW72_RS01050, SJW72_RS23180